Reactions with no subsystem in an organism or community that the file does not name (part 5 of 5)
Subsystem of model_updatedBiggDatabase (BioSystemsUM/bit-analysis), a genome-scale metabolic model of an organism or community that the file does not name. It holds 735 reactions and 372 genes.

- amp c AMP C10H12N5O7P + itp c ITP C10H11N4O14P3 <=> adp c ADP C10H12N5O10P2 + idp c IDP C10H11N4O11P2 in the cytosol. amp c+itp c⇌adp c+idp c, encoded by WP_002948103.
- uri c Uridine + atp c ATP C10H12N5O13P3 => adp c ADP C10H12N5O10P2 + h c H+ + ump c UMP C9H11N2O9P in the cytosol. atp c+uri c→adp c+h c+ump c (EC 2.7.1.48, 2.7.1.213), encoded by WP_011681745.
- 7am7dgtrna c 7-aminomethyl-7-deazaguanosine34 in tRNA + amet c S-Adenosyl-L-methionine => h c H+ + ad c Acetamide + met L c L-Methionine + epquetrna c Epoxyqueuosine34 in tRNA in the cytosol. amet c+7am7dgtrna c→h c+met L c+ad c+epquetrna c, encoded by WP_011681642.
- ad c Acetamide + h2o c H2O H2O => ac c Acetate + nh4 c Ammonium in the cytosol. h2o c+ad c→ac c+nh4 c (EC 3.5.1.4), encoded by WP_011226459.
- 0.03 2chdeacp c Cis Hexadec 2 enoyl acyl carrier protein + 0.01 agly3p LLA c 1 Acyl sn glycerol 3 phosphate lactis specific + 0.295 hdeacp c Hexadecanoyl acyl carrier protein + 0.005 2ctdeacp c Cis Tetradec 2 enoyl acyl carrier protein + 0.44 2cocdacp c Cis Octadec 2 enoyl acyl carrier protein + 0.01 ocdacp c Octadecanoyl acyl carrier protein + 0.13 cpocdacp c Cyclopropanoyl octadecanoyl acyl carrier protein + 0.09 tdeacp c Tetradecanoyl acyl carrier protein => 0.01 pa LLA c Phosphatidic acid Lactis specific + acp c Acyl carrier Protein in the cytosol. 0.032chdeacp c+0.442cocdacp c+0.0052ctdeacp c+0.01agly3p LLA c+0.13cpocdacp c+0.295hdeacp c+0.01ocdacp c+0.09tdeacp c→acp c+0.01pa LLA c, encoded by WP_011681096.
- udcpp c Undecaprenyl phosphate + uGgla c UDP-N-acetylmuramoyl-L-alanyl-gamma-D-glutamyl-L-lysyl-D-alanyl-D-alanine => ump c UMP C9H11N2O9P + uaGgla c Undecaprenyl-diphospho-N-acetylmuramoyl-L-alanyl-gamma-D-glutamyl-L-lysyl-D-alanyl-D-alanine in the cytosol. udcpp c+uGgla c→ump c+uaGgla c (EC 2.7.8.13), encoded by WP_014621127.
- udcpp c Undecaprenyl phosphate + uAgla c UDP-N-acetylmuramoyl-L-alanyl-D-glutamyl-L-lysyl-D-alanyl-D-alanine => ump c UMP C9H11N2O9P + uaAgla c Undecaprenyl-diphospho-N-acetylmuramoyl-L-alanyl-D-glutamyl-L-lysyl-D-alanyl-D-alanine in the cytosol. udcpp c+uAgla c→ump c+uaAgla c (EC 2.7.8.13), encoded by WP_014621127.
- uacgam c UDP-N-acetyl-D-glucosamine + uaAgla c Undecaprenyl-diphospho-N-acetylmuramoyl-L-alanyl-D-glutamyl-L-lysyl-D-alanyl-D-alanine => h c H+ + uaaAgla c Undecaprenyl-diphospho-N-acetylmuramoyl-(N-acetylglucosamine)-L-alanyl-D-glutamyl-L-lysyl-D-alanyl-D-alanine + udp c UDP C9H11N2O12P2 in the cytosol. uacgam c+uaAgla c→h c+udp c+uaaAgla c (EC 2.4.1.227), encoded by WP_014621858.
- uaaAgla c Undecaprenyl-diphospho-N-acetylmuramoyl-(N-acetylglucosamine)-L-alanyl-D-glutamyl-L-lysyl-D-alanyl-D-alanine => udcpdp c Undecaprenyl diphosphate + PG c Peptidoglycan in the cytosol. uaaAgla c→udcpdp c+PG c, encoded by (WP_011225359 and WP_014621905 and WP_011681303) or (WP_014621449 and WP_011225359 and WP_011681303).
- udcpp c Undecaprenyl phosphate + uacgam c UDP-N-acetyl-D-glucosamine => unaga c Undecaprenyl diphospho N-acetyl-glucosamine + ump c UMP C9H11N2O9P in the cytosol. uacgam c+udcpp c→ump c+unaga c, encoded by WP_014621612.
- ipdp c Isopentenyl diphosphate <=> dmpp c Dimethylallyl diphosphate in the cytosol. ipdp c⇌dmpp c (EC 5.3.3.2), encoded by WP_014621702.
- dmpp c Dimethylallyl diphosphate + ipdp c Isopentenyl diphosphate => grdp c Geranyl diphosphate + ppi c Diphosphate in the cytosol. dmpp c+ipdp c→grdp c+ppi c (EC 2.5.1.1), encoded by WP_014621295.
- 20 uacgam c UDP-N-acetyl-D-glucosamine + WTA40r c (Rbo-P)40-[2-(alphaGlcNac)-Rbo-P]-Gro-P-Gro-P-ManNAc-GlcNAc-PP-undecaprenol => h c H+ + WTA40r glcnac c [2-(betaGlcNac)-Rbo-P]n-[2-(alphaGlcNac)-Rbo-P]-Gro-P-Gro-P-ManNAc-GlcNAc-PP-undecaprenol + 20 udp c UDP C9H11N2O12P2 in the cytosol. 20.0uacgam c+WTA40r c→h c+20.0udp c+WTA40r glcnac c, encoded by WP_002949638.
- uacgam c UDP-N-acetyl-D-glucosamine + pep c Phosphoenolpyruvate => pi c Phosphate + uaccg c UDP-N-acetyl-3-O-(1-carboxyvinyl)-D-glucosamine in the cytosol. pep c+uacgam c→pi c+uaccg c (EC 2.5.1.7), encoded by WP_002953532 or WP_011680842.
- uacgam c UDP-N-acetyl-D-glucosamine <=> udpacgal c UDP-N-acetyl-D-galactosamine in the cytosol. uacgam c⇌udpacgal c (EC 5.1.3.2, 5.1.3.7), encoded by WP_002886340 or WP_002885874 or WP_002885820.
- thr L c L-Threonine => acald c Acetaldehyde + gly c Glycine in the cytosol. thr L c→acald c+gly c (EC 4.1.2.5, 4.1.2.48), encoded by WP_011681342 or WP_014621357.
- thr L c L-Threonine + atp c ATP C10H12N5O13P3 => adp c ADP C10H12N5O10P2 + h c H+ + thrp c L-Threonine O-3-phosphate in the cytosol. atp c+thr L c→adp c+h c+thrp c (EC 2.7.1.177), encoded by WP_037622974.
- thr L c L-Threonine => 2obut c 2-Oxobutanoate + nh4 c Ammonium in the cytosol. thr L c→2obut c+nh4 c (EC 4.3.1.19), encoded by WP_011680651 or WP_002950526 or WP_004197296 or WP_014621367.
- thr L c L-Threonine + atp c ATP C10H12N5O13P3 + trnathr c TRNA(Thr) => amp c AMP C10H12N5O7P + ppi c Diphosphate + thrtrna c L-Threonyl-tRNA(Thr) in the cytosol. atp c+thr L c+trnathr c→amp c+ppi c+thrtrna c (EC 6.1.1.3), encoded by WP_024704178.
- lys L c L-Lysine + atp c ATP C10H12N5O13P3 + uamag c UDP-N-acetylmuramoyl-L-alanyl-D-glutamate => pi c Phosphate + adp c ADP C10H12N5O10P2 + h c H+ + uamagl c UDP-N-acetyl-alpha-D-muramoyl-L-alanyl-gamma-D-glutamyl-L-lysine in the cytosol. atp c+lys L c+uamag c→adp c+h c+pi c+uamagl c, encoded by WP_014621370.
- uamagl c UDP-N-acetyl-alpha-D-muramoyl-L-alanyl-gamma-D-glutamyl-L-lysine + alaala c D-Alanyl-D-alanine + atp c ATP C10H12N5O13P3 => pi c Phosphate + adp c ADP C10H12N5O10P2 + h c H+ + uamaglaa c UDP-N-acetyl-alpha-D-muramoyl-L-alanyl-gamma-D-glutamyl-L-lysyl-D-alanyl-D-alanine in the cytosol. alaala c+atp c+uamagl c→adp c+h c+pi c+uamaglaa c, encoded by WP_002949470 or WP_014621682.
- trnalys c TRNA(Lys) + lys L c L-Lysine + atp c ATP C10H12N5O13P3 => amp c AMP C10H12N5O7P + ppi c Diphosphate + lystrna c L-Lysine-tRNA (Lys) in the cytosol. atp c+lys L c+trnalys c→amp c+lystrna c+ppi c (EC 6.1.1.6), encoded by WP_014621515.
- lys L c L-Lysine + atp c ATP C10H12N5O13P3 + uamag c UDP-N-acetylmuramoyl-L-alanyl-D-glutamate => pi c Phosphate + adp c ADP C10H12N5O10P2 + 2 h c H+ + uAgl c UDP-N-acetylmuramoyl-L-alanyl-D-glutamyl-L-lysine in the cytosol. atp c+lys L c+uamag c→adp c+2.0h c+pi c+uAgl c, encoded by WP_014621370 or WP_002949470.
- sufbcd 2fe2s c SufBCD with bound [2Fe-2S] cluster + fadh2 c Flavin adenine dinucleotide reduced + 2 fe2 c Fe2+ mitochondria + 2 sufsesh c SufSE with bound sulfur + atp c ATP C10H12N5O13P3 + h2o c H2O H2O => pi c Phosphate + adp c ADP C10H12N5O10P2 + sufbcd 2fe2s2 c SufBCD with two bound [2Fe-2S] clusters + 7 h c H+ + 2 sufse c SufSE sulfur acceptor complex + fad c Flavin adenine dinucleotide oxidized in the cytosol. atp c+fadh2 c+2.0fe2 c+h2o c+sufbcd 2fe2s c+2.0sufsesh c→adp c+fad c+7.0h c+pi c+sufbcd 2fe2s2 c+2.0sufse c, encoded by WP_002949992 and WP_014607907 and WP_002887066 and WP_041829019 and WP_014621386.
- suchms c O-Succinyl-L-homoserine + cys L c L-Cysteine => h c H+ + cyst L c L-Cystathionine + succ c Succinate in the cytosol. cys L c+suchms c→cyst L c+h c+succ c (EC 2.5.1.48), encoded by WP_014621162 or WP_014622059 or WP_014622034.
- cyst L c L-Cystathionine + h2o c H2O H2O => hcys L c L-Homocysteine + pyr c Pyruvate + nh4 c Ammonium in the cytosol. cyst L c+h2o c→hcys L c+nh4 c+pyr c (EC 4.4.1.8), encoded by WP_014621162 or WP_014622059 or WP_014622034.
- trnacys c TRNA(Cys) + atp c ATP C10H12N5O13P3 + cys L c L-Cysteine => amp c AMP C10H12N5O7P + cystrna c L-Cysteinyl-tRNA(Cys) + ppi c Diphosphate in the cytosol. atp c+cys L c+trnacys c→amp c+cystrna c+ppi c (EC 6.1.1.15, 6.1.1.16), encoded by WP_014621063.
- cys L c L-Cysteine + h2o c H2O H2O => pyr c Pyruvate + h2s c Hydrogen sulfide + nh4 c Ammonium in the cytosol. cys L c+h2o c→h2s c+nh4 c+pyr c (EC 4.4.1.8, 4.4.1.1, 4.4.1.28), encoded by WP_014621162 or WP_014622059 or WP_014622034.
- suchms c O-Succinyl-L-homoserine + h2s c Hydrogen sulfide => h c H+ + hcys L c L-Homocysteine + succ c Succinate in the cytosol. h2s c+suchms c→h c+hcys L c+succ c (EC 2.5.1.48), encoded by WP_014621162 or WP_014622059 or WP_014622034.
- acser c O-Acetyl-L-serine + h2s c Hydrogen sulfide => ac c Acetate + h c H+ + cys L c L-Cysteine in the cytosol. acser c+h2s c→ac c+cys L c+h c (EC 2.5.1.65, 2.5.1.47), encoded by WP_014621162 or WP_014608766 or WP_109183533 or WP_014622059 or WP_014622034.
- alaala c D-Alanyl-D-alanine + atp c ATP C10H12N5O13P3 + uGgl c UDP-N-acetylmuramoyl-L-alanyl-gamma-D-glutamyl-L-lysine => pi c Phosphate + adp c ADP C10H12N5O10P2 + uGgla c UDP-N-acetylmuramoyl-L-alanyl-gamma-D-glutamyl-L-lysyl-D-alanyl-D-alanine in the cytosol. alaala c+atp c+uGgl c→adp c+pi c+uGgla c (EC 6.3.2.10), encoded by WP_014621682.
- adp c ADP C10H12N5O10P2 + ib p c Isobutyryl phosphate => 2mpa c 2 methylpropanoic acid + atp c ATP C10H12N5O13P3 in the cytosol. adp c+ib p c→atp c+2mpa c, encoded by WP_041829107.
- mev R c R Mevalonate C6H11O4 + gtp c GTP C10H12N5O14P3 => gdp c GDP C10H12N5O11P2 + h c H+ + 5pmev c R 5 Phosphomevalonate C6H10O7P in the cytosol. gtp c+mev R c→gdp c+h c+5pmev c (EC 2.7.1.36), encoded by WP_011226824.
- mev R c R Mevalonate C6H11O4 + atp c ATP C10H12N5O13P3 => adp c ADP C10H12N5O10P2 + h c H+ + 5pmev c R 5 Phosphomevalonate C6H10O7P in the cytosol. atp c+mev R c→adp c+h c+5pmev c (EC 2.7.1.36), encoded by WP_011226824.
- skm c Shikimate + atp c ATP C10H12N5O13P3 => adp c ADP C10H12N5O10P2 + h c H+ + skm5p c Shikimate 5-phosphate in the cytosol. atp c+skm c→adp c+h c+skm5p c (EC 2.7.1.71), encoded by WP_011681680.
- indole c Indole + ser L c L-Serine => trp L c L-Tryptophan + h2o c H2O H2O in the cytosol. indole c+ser L c→h2o c+trp L c (EC 4.2.1.122, 4.2.1.20), encoded by (WP_014621780 and WP_011680963) or WP_014621780.
- ser L c L-Serine + 3ig3p c C'-(3-Indolyl)-glycerol 3-phosphate => g3p c Glyceraldehyde 3-phosphate + trp L c L-Tryptophan + h2o c H2O H2O in the cytosol. 3ig3p c+ser L c→g3p c+h2o c+trp L c (EC 4.2.1.20), encoded by WP_014621780 and WP_011680963.
- prpp c 5-Phospho-alpha-D-ribose 1-diphosphate + atp c ATP C10H12N5O13P3 => ppi c Diphosphate + prbatp c 1-(5-Phosphoribosyl)-ATP in the cytosol. atp c+prpp c→ppi c+prbatp c (EC 2.4.2.17), encoded by WP_011681204.
- imp c IMP C10H11N4O8P + h2o c H2O H2O => pi c Phosphate + ins c Inosine in the cytosol. h2o c+imp c→ins c+pi c (EC 3.1.3.99, 3.1.3.5), encoded by WP_011681278.
- asn L c L-Asparagine + h2o c H2O H2O => asp L c L-Aspartate + nh4 c Ammonium in the cytosol. asn L c+h2o c→asp L c+nh4 c (EC 3.5.1.38, 3.5.1.1, 3.5.5.4), encoded by WP_014621783.
- 0.01 12dgr LLA c 1 2 diacylglycerol lactis specific + udpg c UDPglucose => h c H+ + udp c UDP C9H11N2O12P2 + 0.01 m12dg LLA c Monoglucosyl 1 2 diacylglycerol in the cytosol. udpg c+0.0112dgr LLA c→h c+udp c+0.01m12dg LLA c, encoded by WP_014621858.
- udpg c UDPglucose + 0.01 m12dg LLA c Monoglucosyl 1 2 diacylglycerol => h c H+ + 0.01 d12dg LLA c Diglucosyl 1 2 diacylglycerol + udp c UDP C9H11N2O12P2 in the cytosol. udpg c+0.01m12dg LLA c→h c+udp c+0.01d12dg LLA c, encoded by WP_014621858.
- 0.01 12dgr LLA c 1 2 diacylglycerol lactis specific + 2 udpg c UDPglucose => 2 h c H+ + 0.01 d12dg LLA c Diglucosyl 1 2 diacylglycerol + 2 udp c UDP C9H11N2O12P2 in the cytosol. 2.0udpg c+0.0112dgr LLA c→2.0h c+2.0udp c+0.01d12dg LLA c, encoded by WP_014608117 and WP_011681131.
- udpg c UDPglucose <=> udpgal c UDPgalactose in the cytosol. udpg c⇌udpgal c (EC 5.1.3.2), encoded by WP_002886340 or WP_002885874 or WP_002885820.
- udpgal c UDPgalactose => udpgalfur c UDP-D-galacto-1,4-furanose in the cytosol. udpgal c→udpgalfur c (EC 5.4.99.9), encoded by WP_011681733.
- nadph c Nicotinamide adenine dinucleotide phosphate - reduced + fol c Folate => nadp c Nicotinamide adenine dinucleotide phosphate + dhf c 7,8-Dihydrofolate in the cytosol. nadph c+fol c→dhf c+nadp c (EC 1.5.1.3), encoded by WP_014621024.
- cytd c Cytidine + atp c ATP C10H12N5O13P3 => adp c ADP C10H12N5O10P2 + h c H+ + cmp c CMP C9H12N3O8P in the cytosol. atp c+cytd c→adp c+cmp c+h c (EC 2.7.1.48, 2.7.1.213), encoded by WP_011681745.
- cytd c Cytidine + gtp c GTP C10H12N5O14P3 => gdp c GDP C10H12N5O11P2 + h c H+ + cmp c CMP C9H12N3O8P in the cytosol. cytd c+gtp c→cmp c+gdp c+h c (EC 2.7.1.48, 2.7.1.213), encoded by WP_011681745.
- pser L c O-Phospho-L-serine + h2o c H2O H2O => pi c Phosphate + ser L c L-Serine in the cytosol. h2o c+pser L c→pi c+ser L c (EC 3.1.3.3), encoded by WP_014621523.
- trnaser c TRNA(Ser) + ser L c L-Serine + atp c ATP C10H12N5O13P3 => amp c AMP C10H12N5O7P + sertrna c L-Seryl-tRNA(Ser) + ppi c Diphosphate in the cytosol. atp c+ser L c+trnaser c→amp c+ppi c+sertrna c (EC 6.1.1.11), encoded by WP_002947767.
- ser L c L-Serine => pyr c Pyruvate + nh4 c Ammonium in the cytosol. ser L c→nh4 c+pyr c (EC 4.3.1.15, 4.3.1.19, 4.3.1.17), encoded by WP_002950526.
- cit c Citrate <=> icit c Isocitrate in the cytosol. cit c⇌icit c (EC 4.2.1.3), encoded by WP_002946555.
- accoa c Acetyl-CoA + thdp c 2,3,4,5-Tetrahydrodipicolinate + h2o c H2O H2O => nal2a6o c N-Acetyl-L-2-amino-6-oxopimelate + coa c Coenzyme A in the cytosol. accoa c+h2o c+thdp c→coa c+nal2a6o c (EC 2.3.1.89), encoded by WP_153300733.
- adp c ADP C10H12N5O10P2 + iv p c Isovaleryl phosphate => 3mba c 3 methylbutanoic acid + atp c ATP C10H12N5O13P3 in the cytosol. adp c+iv p c→atp c+3mba c, encoded by WP_041829107.
- thdp c 2,3,4,5-Tetrahydrodipicolinate + succoa c Succinyl-CoA + h2o c H2O H2O => sl2a6o c N-Succinyl-2-L-amino-6-oxoheptanedioate + coa c Coenzyme A in the cytosol. h2o c+succoa c+thdp c→coa c+sl2a6o c (EC 2.3.1.117), encoded by WP_153300733.
- s7p c Sedoheptulose 7-phosphate + atp c ATP C10H12N5O13P3 => adp c ADP C10H12N5O10P2 + s17bp c Sedoheptulose 1,7-bisphosphate in the cytosol. atp c+s7p c→adp c+s17bp c, encoded by WP_002953561.
- 6pgg c 6-Phospho-beta-D-glucosyl-(1,4)-D-glucose + h2o c H2O H2O => glc D c D-Glucose + g6p c D-Glucose 6-phosphate in the cytosol. h2o c+6pgg c→g6p c+glc D c, encoded by WP_014621685.
- g6p c D-Glucose 6-phosphate => g6p B c Beta D glucose 6 phosphate C6H11O9P in the cytosol. g6p c→g6p B c (EC 5.3.1.9, 5.1.3.15), encoded by WP_002946554.
- cellb c Cellobiose + h2o c H2O H2O <=> glc D c D-Glucose + g6p c D-Glucose 6-phosphate in the cytosol. h2o c+cellb c⇌g6p c+glc D c, encoded by WP_014621685.
- g1p c D-Glucose 1-phosphate <=> g6p c D-Glucose 6-phosphate in the cytosol. g1p c⇌g6p c (EC 5.4.2.8, 5.4.2.5, 5.4.2.2), encoded by WP_014621124.
- glc D c D-Glucose <=> glc D B c Beta-D-Glucose in the cytosol. glc D c⇌glc D B c, encoded by WP_014621466.
- lac6p c Lactose-6-phosphate + h2o c H2O H2O <=> glc D B c Beta-D-Glucose + dgal6p c D-Galactose 6-phosphate in the cytosol. h2o c+lac6p c⇌dgal6p c+glc D B c, encoded by WP_014621685.
- glc D B c Beta-D-Glucose + atp c ATP C10H12N5O13P3 => adp c ADP C10H12N5O10P2 + g6p B c Beta D glucose 6 phosphate C6H11O9P in the cytosol. atp c+glc D B c→adp c+g6p B c, encoded by WP_002946351.
- glc bD c D-Glucose <=> glc D c D-Glucose in the cytosol. glc bD c⇌glc D c, encoded by WP_014621466.
- glc D c D-Glucose + atp c ATP C10H12N5O13P3 => adp c ADP C10H12N5O10P2 + h c H+ + g6p c D-Glucose 6-phosphate in the cytosol. atp c+glc D c→adp c+g6p c+h c (EC 2.7.1.2, 2.7.1.1), encoded by WP_002946351.
- atp c ATP C10H12N5O13P3 + hcarb c Holo-carboxylase + hco3 c Bicarbonate => pi c Phosphate + adp c ADP C10H12N5O10P2 + h c H+ + carP_c_Carboxybiotin-carboxyl-carrier protein in the cytosol. atp c+hco3 c+hcarb c→adp c+h c+pi c+carP c, encoded by WP_014727445 and WP_014621634 and WP_002950151.
- 3hocACP c R-3-Hydroxyoctanoyl-acyl-carrier protein => toct2eACP c Trans-Oct-2-enoyl-[acyl-carrier protein] + h2o c H2O H2O in the cytosol. 3hocACP c→h2o c+toct2eACP c, encoded by WP_011227545.
- h2o c H2O H2O + acgam6p c N-Acetyl-D-glucosamine 6-phosphate => ac c Acetate + gam6p c D-Glucosamine 6-phosphate in the cytosol. acgam6p c+h2o c→ac c+gam6p c (EC 3.5.1.25), encoded by WP_011225520.
- 4abz c 4-Aminobenzoate + 2ahhmd c 2 Amino 4 hydroxy 6 hydroxymethyl 7 8 dihydropteridine diphosphate C7H8N5O8P2 => dhpt c Dihydropteroate + ppi c Diphosphate in the cytosol. 4abz c+2ahhmd c→dhpt c+ppi c (EC 2.5.1.15), encoded by WP_014621799.
- 5fthf c 5-Formyltetrahydrofolate + atp c ATP C10H12N5O13P3 => pi c Phosphate + adp c ADP C10H12N5O10P2 + methf c 5,10-Methenyltetrahydrofolate in the cytosol. 5fthf c+atp c→adp c+methf c+pi c (EC 6.3.3.2), encoded by WP_011681478.
- fmet c N Formyl L methionine C6H10NO3S + h2o c H2O H2O => for c Formate + met L c L-Methionine in the cytosol. h2o c+fmet c→for c+met L c (EC 3.5.1.31), encoded by WP_041829023.
- arbt6p c Arbutin 6-phosphate + h2o c H2O H2O => hqn c Hydroquinone + g6p c D-Glucose 6-phosphate in the cytosol. arbt6p c+h2o c→g6p c+hqn c (EC 3.2.1.86), encoded by WP_014621685.
- hom L c L-Homoserine + succoa c Succinyl-CoA => suchms c O-Succinyl-L-homoserine + coa c Coenzyme A in the cytosol. hom L c+succoa c→coa c+suchms c (EC 2.3.1.46), encoded by WP_002947238.
- cpp3 c Coproporphyrin III + fe2 c Fe2+ mitochondria => 2 h c H+ + fecpp3 c Fe-Coproporphyrin III in the cytosol. fe2 c+cpp3 c→2.0h c+fecpp3 c, encoded by WP_011226154.
- gdp c GDP C10H12N5O11P2 + atp c ATP C10H12N5O13P3 <=> adp c ADP C10H12N5O10P2 + gtp c GTP C10H12N5O14P3 in the cytosol. atp c+gdp c⇌adp c+gtp c (EC 2.7.4.6), encoded by WP_014621351 or WP_014621681.
- lysglugly c Lysine-glutamine-glycine tripeptide + h2o c H2O H2O => gly c Glycine + glu L c L-Glutamate + lys L c L-Lysine in the cytosol. h2o c+lysglugly c→glu L c+gly c+lys L c, encoded by WP_011680588.
- duri c Deoxyuridine + atp c ATP C10H12N5O13P3 => adp c ADP C10H12N5O10P2 + h c H+ + dump c DUMP C9H11N2O8P in the cytosol. atp c+duri c→adp c+dump c+h c (EC 2.7.1.145, 2.7.1.21), encoded by WP_002936460.
- gal bD c Beta D-Galactose => gal c D-Galactose in the cytosol. gal bD c→gal c (EC 5.1.3.3), encoded by WP_014621466.
- gal c D-Galactose + atp c ATP C10H12N5O13P3 => adp c ADP C10H12N5O10P2 + h c H+ + gal1p c Alpha-D-Galactose 1-phosphate in the cytosol. atp c+gal c→adp c+gal1p c+h c (EC 2.7.1.6), encoded by WP_002949692 or WP_011226824.
- gal c D-Galactose <=> a gal D c Alpha D galactose in the cytosol. gal c⇌a gal D c, encoded by WP_014621466.
- a gal D c Alpha D galactose + atp c ATP C10H12N5O13P3 => adp c ADP C10H12N5O10P2 + h c H+ + gal1p c Alpha-D-Galactose 1-phosphate in the cytosol. atp c+a gal D c→adp c+gal1p c+h c, encoded by WP_002949692.
- prfp c 1-(5-Phosphoribosyl)-5-[(5-phosphoribosylamino)methylideneamino]imidazole-4-carboxamide <=> prlp c 5-[(5-phospho-1-deoxyribulos-1-ylamino)methylideneamino]-1-(5-phosphoribosyl)imidazole-4-carboxamide in the cytosol. prfp c⇌prlp c (EC 5.3.1.16), encoded by WP_014621543.
- suc6p c Sucrose 6-phosphate + h2o c H2O H2O => fru c D-Fructose + g6p c D-Glucose 6-phosphate in the cytosol. h2o c+suc6p c→fru c+g6p c (EC 3.2.1.26), encoded by WP_014621469.
- fru c D-Fructose + atp c ATP C10H12N5O13P3 => adp c ADP C10H12N5O10P2 + h c H+ + f6p c D-Fructose 6-phosphate in the cytosol. atp c+fru c→adp c+f6p c+h c (EC 2.7.1.1, 2.7.1.4), encoded by WP_002949461.
- atp c ATP C10H12N5O13P3 => ppi c Diphosphate + camp c CAMP C10H11N5O6P in the cytosol. atp c→camp c+ppi c (EC 4.6.1.1), encoded by WP_014621328.
- ahdt c 2-Amino-4-hydroxy-6-(erythro-1,2,3-trihydroxypropyl)dihydropteridine triphosphate + h2o c H2O H2O => h c H+ + ppi c Diphosphate + dhpmp c Dihydroneopterin monophosphate in the cytosol. ahdt c+h2o c→dhpmp c+h c+ppi c (EC 3.6.1.67), encoded by WP_041829078 or WP_014621284.
- h2o c H2O H2O + dhpmp c Dihydroneopterin monophosphate => pi c Phosphate + dhnpt c Dihydroneopterin in the cytosol. dhpmp c+h2o c→dhnpt c+pi c, encoded by WP_041829078 or WP_014621284.
- dhnpt c Dihydroneopterin => gcald c Glycolaldehyde + 6hmhpt c 6-hydroxymethyl dihydropterin in the cytosol. dhnpt c→6hmhpt c+gcald c (EC 4.1.2.25), encoded by WP_014621390.
- 6hmhpt c 6-hydroxymethyl dihydropterin + atp c ATP C10H12N5O13P3 => 6hmhptpp c 6-hydroxymethyl-dihydropterin pyrophosphate + amp c AMP C10H12N5O7P in the cytosol. 6hmhpt c+atp c→6hmhptpp c+amp c, encoded by WP_002884675.
- 6hmhptpp c 6-hydroxymethyl-dihydropterin pyrophosphate + 4abz c 4-Aminobenzoate => dhpt c Dihydropteroate + ppi c Diphosphate in the cytosol. 4abz c+6hmhptpp c→dhpt c+ppi c (EC 2.5.1.15), encoded by WP_014621799.
- amp c AMP C10H12N5O7P + h2o c H2O H2O => pi c Phosphate + adn c Adenosine in the cytosol. amp c+h2o c→adn c+pi c (EC 3.1.3.5), encoded by WP_011681278.
- pdip d d c Phospho-di-myo-inositol 1,1' phosphate + h2o c H2O H2O => pi c Phosphate + dip d d c Di-myo-inositol 1,1' phosphate in the cytosol. h2o c+pdip d d c→pi c+dip d d c, encoded by WP_002949330.
- 4cml c 4-Carboxymuconolactone => h c H+ + co2 c CO2 CO2 + 5odhf2a c 5-Oxo-4,5-dihydrofuran-2-acetate in the cytosol. 4cml c→co2 c+h c+5odhf2a c (EC 4.1.1.44), encoded by WP_014621049.
- dcyt c Deoxycytidine + atp c ATP C10H12N5O13P3 => adp c ADP C10H12N5O10P2 + dcmp c DCMP C9H12N3O7P + h c H+ in the cytosol. atp c+dcyt c→adp c+dcmp c+h c (EC 2.7.1.74, 2.7.1.145, 2.7.1.213), encoded by WP_011681745.
- dcmp c DCMP C9H12N3O7P + h2o c H2O H2O => dump c DUMP C9H11N2O8P + nh3 c Ammonia in the cytosol. dcmp c+h2o c→dump c+nh3 c, encoded by WP_014621862.
- 5fothf c 5 Formyltetrahydrofolate + atp c ATP C10H12N5O13P3 => pi c Phosphate + adp c ADP C10H12N5O10P2 + methf c 5,10-Methenyltetrahydrofolate in the cytosol. atp c+5fothf c→adp c+methf c+pi c, encoded by WP_011681478.
- man1p c D-Mannose 1-phosphate <=> man6p c D-Mannose 6-phosphate in the cytosol. man1p c⇌man6p c (EC 5.4.2.8), encoded by WP_002951082.
- glc aD c Alpha D-glucose <=> glc bD c D-Glucose in the cytosol. glc aD c⇌glc bD c (EC 5.1.3.3), encoded by WP_014621466.
- cph4 c 6-carboxy-5,6,7,8-tetrahydropterin + trnagua c => gua c Guanine + 7am7dgtrna c 7-aminomethyl-7-deazaguanosine34 in tRNA in the cytosol. cph4 c+trnagua c→gua c+7am7dgtrna c, encoded by WP_014608796.
- h2o c H2O H2O + dad 5 c 5'-Deoxyadenosine => 5drib c 5'-deoxyribose + ade c Adenine in the cytosol. dad 5 c+h2o c→5drib c+ade c, encoded by WP_014621699.
- h2o c H2O H2O + mi1p D c 1D-myo-Inositol 1-phosphate => pi c Phosphate + inost c Myo-Inositol in the cytosol. h2o c+mi1p D c→inost c+pi c (EC 3.1.3.25), encoded by WP_002949330.
- 2pg c D-Glycerate 2-phosphate <=> pep c Phosphoenolpyruvate + h2o c H2O H2O in the cytosol. 2pg c⇌h2o c+pep c (EC 4.2.1.11), encoded by WP_011680924.
- co2 c CO2 CO2 + pep c Phosphoenolpyruvate + h2o c H2O H2O => pi c Phosphate + h c H+ + oaa c Oxaloacetate in the cytosol. co2 c+h2o c+pep c→h c+oaa c+pi c (EC 4.1.1.31), encoded by WP_014621930.
- mi3p D c 1D-myo-Inositol 3-phosphate + h2o c H2O H2O => pi c Phosphate + h c H+ + inost c Myo-Inositol in the cytosol. h2o c+mi3p D c→h c+inost c+pi c, encoded by WP_002949330.
- f1p c D-Fructose 1-phosphate + atp c ATP C10H12N5O13P3 => adp c ADP C10H12N5O10P2 + h c H+ + fdp c D-Fructose 1,6-bisphosphate in the cytosol. atp c+f1p c→adp c+fdp c+h c (EC 2.7.1.56), encoded by WP_014621038.
- sl26da c N-Succinyl-LL-2,6-diaminoheptanedioate + h2o c H2O H2O => 26dap LL c LL-2,6-Diaminoheptanedioate + succ c Succinate in the cytosol. h2o c+sl26da c→26dap LL c+succ c (EC 3.5.1.18), encoded by WP_011226559.
- 23dhmb c (R)-2,3-Dihydroxy-3-methylbutanoate => 3mob c 3-Methyl-2-oxobutanoate + h2o c H2O H2O in the cytosol. 23dhmb c→3mob c+h2o c (EC 4.2.1.9), encoded by WP_011681277.
- gcvHL ADPr c N-Lipoyl ADP-ribose gcvh-L protein + h2o c H2O H2O => h c H+ + adprib c ADPribose C15H21N5O14P2 + gcvHL nhLA c N-Lipoyl gcvh-L protein in the cytosol. h2o c+gcvHL ADPr c→adprib c+h c+gcvHL nhLA c, encoded by WP_011680803.
- adprib c ADPribose C15H21N5O14P2 + h2o c H2O H2O => amp c AMP C10H12N5O7P + r5p c Alpha-D-Ribose 5-phosphate + 2 h c H+ in the cytosol. adprib c+h2o c→amp c+2.0h c+r5p c (EC 3.6.1.13), encoded by WP_014607888 or WP_002945950.
- pydam c Pyridoxamine + atp c ATP C10H12N5O13P3 => adp c ADP C10H12N5O10P2 + pyam5p c Pyridoxamine 5'-phosphate in the cytosol. atp c+pydam c→adp c+pyam5p c, encoded by WP_011681293.
- trnaval c TRNA(Val) + val L c L-Valine + atp c ATP C10H12N5O13P3 => amp c AMP C10H12N5O7P + valtrna c L-Valyl-tRNA(Val) + ppi c Diphosphate in the cytosol. atp c+trnaval c+val L c→amp c+ppi c+valtrna c (EC 6.1.1.9), encoded by WP_002886374 or WP_014621416 or WP_011226407.
- atp c ATP C10H12N5O13P3 + tag6p D c D-Tagatose 6-phosphate => adp c ADP C10H12N5O10P2 + h c H+ + tagdp D c D-Tagatose 1,6-biphosphate in the cytosol. atp c+tag6p D c→adp c+h c+tagdp D c (EC 2.7.1.11, 2.7.1.144, 2.7.1.56), encoded by WP_014621038.
- amp c AMP C10H12N5O7P + gtp c GTP C10H12N5O14P3 <=> adp c ADP C10H12N5O10P2 + gdp c GDP C10H12N5O11P2 in the cytosol. amp c+gtp c⇌adp c+gdp c (EC 2.7.4.4, 2.7.4.10), encoded by WP_002948103 or WP_002950172.
- hom L c L-Homoserine + atp c ATP C10H12N5O13P3 => adp c ADP C10H12N5O10P2 + h c H+ + phom c O-Phospho-L-homoserine in the cytosol. atp c+hom L c→adp c+h c+phom c (EC 2.7.1.39), encoded by WP_002950088.
- phom c O-Phospho-L-homoserine + h2o c H2O H2O => pi c Phosphate + thr L c L-Threonine in the cytosol. h2o c+phom c→pi c+thr L c (EC 4.2.3.1), encoded by WP_081004997.
- udcp c Undecaprenol + atp c ATP C10H12N5O13P3 => adp c ADP C10H12N5O10P2 + h c H+ + udcpp c Undecaprenyl phosphate in the cytosol. atp c+udcp c→adp c+h c+udcpp c, encoded by WP_014621550 or WP_011225614.
- lipoate c Lipoate + atp c ATP C10H12N5O13P3 + gcvHL nh3 c Ammonium bound gcvh-L protein => amp c AMP C10H12N5O7P + gcvHL nhLA c N-Lipoyl gcvh-L protein in the cytosol. atp c+lipoate c+gcvHL nh3 c→amp c+gcvHL nhLA c, encoded by WP_011680592.
- salcn6p c Salicin 6-phosphate + h2o c H2O H2O => 2hxmp c 2 Hydroxymethyl phenol C7H8O2 + g6p c D-Glucose 6-phosphate in the cytosol. h2o c+salcn6p c→g6p c+2hxmp c (EC 3.2.1.86), encoded by WP_014621685.
- raffin c Raffinose C18H32O16 + h2o c H2O H2O => fru c D-Fructose + melib c Melibiose C12H22O11 in the cytosol. h2o c+raffin c→fru c+melib c (EC 3.2.1.26), encoded by WP_014621469.
- 0.01 12dgr LLA c 1 2 diacylglycerol lactis specific + atp c ATP C10H12N5O13P3 => adp c ADP C10H12N5O10P2 + h c H+ + 0.01 pa LLA c Phosphatidic acid Lactis specific in the cytosol. atp c+0.0112dgr LLA c→adp c+h c+0.01pa LLA c, encoded by WP_014621550.
- h2o c H2O H2O + 5mta c 5-Methylthioadenosine => ade c Adenine + 5mtr c 5-Methylthio-D-ribose in the cytosol. 5mta c+h2o c→5mtr c+ade c (EC 3.2.2.16, 3.2.2.9), encoded by WP_014621699.
- h2o c H2O H2O + glyglygln c Glycine-glycine-glutamine tripeptide => 2 gly c Glycine + gln L c L-Glutamine in the cytosol. h2o c+glyglygln c→gln L c+2.0gly c, encoded by WP_011680588.
- dag MRSA c 1,2-diacyl-sn-glycerol 3-phosphate (MRSA) + atp c ATP C10H12N5O13P3 => ptdoh MRSA c Phosphatidic acid + adp c ADP C10H12N5O10P2 + h c H+ in the cytosol. atp c+dag MRSA c→adp c+h c+ptdoh MRSA c, encoded by WP_002952260.
- ahdt c 2-Amino-4-hydroxy-6-(erythro-1,2,3-trihydroxypropyl)dihydropteridine triphosphate => pppi c Inorganic triphosphate + 6pthp c 6-Pyruvoyl-5,6,7,8-tetrahydropterin in the cytosol. ahdt c→pppi c+6pthp c (EC 4.2.3.12), encoded by WP_011226473.
- lcts c Lactose C12H22O11 + h2o c H2O H2O => gal c D-Galactose + glc D c D-Glucose in the cytosol. h2o c+lcts c→gal c+glc D c (EC 3.2.1.108, 3.2.1.23), encoded by WP_155105328.
- thymd c Thymidine C10H14N2O5 + gtp c GTP C10H12N5O14P3 => gdp c GDP C10H12N5O11P2 + h c H+ + dtmp c DTMP C10H13N2O8P in the cytosol. gtp c+thymd c→dtmp c+gdp c+h c, encoded by WP_002936460.
- r3hbACP_c_R-3-Hydroxybutanoyl-acyl-carrier protein <=> but2eACP c But-2-enoyl-[acyl-carrier protein] + h2o c H2O H2O in the cytosol. r3hbACP c⇌but2eACP c+h2o c, encoded by WP_011227545.
- cgly c Cys Gly C5H10N2O3S + h2o c H2O H2O => gly c Glycine + cys L c L-Cysteine in the cytosol. cgly c+h2o c→cys L c+gly c (EC 3.4.13.18, 3.4.11.2, 3.4.11.1, 3.4.11.23), encoded by WP_011680588.
- arbt6p c Arbutin 6-phosphate + h2o c H2O H2O => hqn c Hydroquinone + g6p B c Beta D glucose 6 phosphate C6H11O9P in the cytosol. arbt6p c+h2o c→hqn c+g6p B c, encoded by WP_014621685.
- dhor S c (S)-Dihydroorotate + o2 c O2 O2 => h2o2 c Hydrogen peroxide + orot c Orotate C5H3N2O4 in the cytosol. dhor S c+o2 c→h2o2 c+orot c (EC 1.3.99.11), encoded by WP_002951562 or (WP_002951562 and WP_014621739 and WP_006595173) or WP_014621739.
- sucr_c_Sucrose C12H22O11 + h2o c H2O H2O => fru c D-Fructose + glc D c D-Glucose in the cytosol. h2o c+sucr c→fru c+glc D c (EC 3.2.1.26, 3.2.1.20, 2.4.1.4, 2.4.1.9, 3.2.1.10, 3.2.1.48, 2.4.1.10), encoded by WP_014621469.
- fpram c 2-(Formamido)-N1-(5-phospho-D-ribosyl)acetamidine + atp c ATP C10H12N5O13P3 => pi c Phosphate + adp c ADP C10H12N5O10P2 + 2 h c H+ + air c 5-amino-1-(5-phospho-D-ribosyl)imidazole in the cytosol. atp c+fpram c→adp c+air c+2.0h c+pi c (EC 6.3.3.1), encoded by WP_011681722.
- air c 5-amino-1-(5-phospho-D-ribosyl)imidazole + atp c ATP C10H12N5O13P3 + hco3 c Bicarbonate => pi c Phosphate + adp c ADP C10H12N5O10P2 + h c H+ + 5aizc c 5-amino-1-(5-phospho-D-ribosyl)imidazole-4-carboxylate in the cytosol. air c+atp c+hco3 c→5aizc c+adp c+h c+pi c, encoded by WP_157738619 and WP_014622015.
- air c 5-amino-1-(5-phospho-D-ribosyl)imidazole + h2o c H2O H2O => pi c Phosphate + 4ahmmp c 4-Amino-5-hydroxymethyl-2-methylpyrimidine + gcald c Glycolaldehyde + 0.5 o2 c O2 O2 in the cytosol. air c+h2o c→4ahmmp c+gcald c+0.5o2 c+pi c, encoded by WP_011681536.
- 4ahmmp c 4-Amino-5-hydroxymethyl-2-methylpyrimidine + atp c ATP C10H12N5O13P3 => adp c ADP C10H12N5O10P2 + h c H+ + 4ampm c 4-Amino-2-methyl-5-phosphomethylpyrimidine in the cytosol. 4ahmmp c+atp c→4ampm c+adp c+h c (EC 2.7.1.49), encoded by WP_011681293.
- 4ampm c 4-Amino-2-methyl-5-phosphomethylpyrimidine + atp c ATP C10H12N5O13P3 => adp c ADP C10H12N5O10P2 + 2mahmp c 2-Methyl-4-amino-5-hydroxymethylpyrimidine diphosphate in the cytosol. 4ampm c+atp c→2mahmp c+adp c (EC 2.7.4.7), encoded by WP_011681293.
- air c 5-amino-1-(5-phospho-D-ribosyl)imidazole + atp c ATP C10H12N5O13P3 + hco3 c Bicarbonate => pi c Phosphate + adp c ADP C10H12N5O10P2 + h c H+ + 5caiz c 5-phosphoribosyl-5-carboxyaminoimidazole in the cytosol. air c+atp c+hco3 c→5caiz c+adp c+h c+pi c (EC 6.3.4.18), encoded by WP_157738619.
- amp c AMP C10H12N5O7P + atp c ATP C10H12N5O13P3 <=> 2 adp c ADP C10H12N5O10P2 in the cytosol. amp c+atp c⇌2.0adp c (EC 2.7.4.3), encoded by WP_002948103.
- 3c2hmp c 3-Carboxy-2-hydroxy-4-methylpentanoate <=> 2ippm c 2-Isopropylmaleate + h2o c H2O H2O in the cytosol. 3c2hmp c⇌2ippm c+h2o c (EC 4.2.1.33), encoded by WP_014622067 and WP_011681378.
- atp c ATP C10H12N5O13P3 + gtp c GTP C10H12N5O14P3 => amp c AMP C10H12N5O7P + gdptp c Guanosine 3'-diphosphate 5'-triphosphate + h c H+ in the cytosol. atp c+gtp c→amp c+gdptp c+h c (EC 2.7.6.5), encoded by WP_014608548 or WP_014608752.
- catechol c Catechol + o2 c O2 O2 => h c H+ + 2hmcnsad c 2-Hydroxymuconate semialdehyde in the cytosol. o2 c+catechol c→h c+2hmcnsad c, encoded by WP_011681385.
- adphep DD c ADP-D-glycero-D-manno-heptose => adphep LD c ADP-L-glycero-D-manno-heptose in the cytosol. adphep DD c→adphep LD c (EC 5.1.3.20), encoded by WP_002886340 or WP_002885874 or WP_002885820.
- prohisglu c Proline-histidine-glutamine tripeptide + h2o c H2O H2O => pro L c L-Proline + glu L c L-Glutamate + his L c L-Histidine in the cytosol. h2o c+prohisglu c→glu L c+his L c+pro L c, encoded by WP_011680588.
- gly pro L c Gly pro L C7H12N2O3 + h2o c H2O H2O => h c H+ + pro L c L-Proline + gly c Glycine in the cytosol. h2o c+gly pro L c→gly c+h c+pro L c, encoded by WP_011680588.
- alaACP c D-alanyl-[D-alanyl carrier protein] + pg MRSA c L-1-phosphatidyl-sn-glycerol (MRSA) => ACP c Acyl carrier protein + pg MRSA ala c 2-O-D-alanyl-1-O-phosphatidylglycerol in the cytosol. alaACP c+pg MRSA c→ACP c+pg MRSA ala c, encoded by WP_162465556.
- 2pglyc c 2-Phosphoglycolate + h2o c H2O H2O => pi c Phosphate + h c H+ + glyclt c Glycolate C2H3O3 in the cytosol. 2pglyc c+h2o c→glyclt c+h c+pi c, encoded by WP_002952155 or WP_011681245.
- salcn6p c Salicin 6-phosphate + h2o c H2O H2O => 2hymeph c 2-(Hydroxymethyl)phenol + g6p c D-Glucose 6-phosphate in the cytosol. h2o c+salcn6p c→g6p c+2hymeph c (EC 3.2.1.86), encoded by WP_014621685.
- mi4p D c 1D-myo-Inositol 4-phosphate + h2o c H2O H2O => pi c Phosphate + h c H+ + inost c Myo-Inositol in the cytosol. h2o c+mi4p D c→h c+inost c+pi c, encoded by WP_002949330.
- 3hpaACP c R-3-hydroxypalmitoyl-acyl-carrierprotein- => h2o c H2O H2O + tpalm2eACP c Trans-Hexadec-2-enoyl-[acyl-carrier protein] in the cytosol. 3hpaACP c→h2o c+tpalm2eACP c, encoded by WP_011227545.
- thymd c Thymidine C10H14N2O5 + atp c ATP C10H12N5O13P3 => adp c ADP C10H12N5O10P2 + h c H+ + dtmp c DTMP C10H13N2O8P in the cytosol. atp c+thymd c→adp c+dtmp c+h c (EC 2.7.1.145, 2.7.1.21), encoded by WP_002936460.
- pydx c Pyridoxal + atp c ATP C10H12N5O13P3 => adp c ADP C10H12N5O10P2 + pydx5p c Pyridoxal 5'-phosphate in the cytosol. atp c+pydx c→adp c+pydx5p c, encoded by WP_011681293.
- pnto R c (R)-Pantothenate + atp c ATP C10H12N5O13P3 => adp c ADP C10H12N5O10P2 + h c H+ + 4ppan c D-4'-Phosphopantothenate in the cytosol. atp c+pnto R c→4ppan c+adp c+h c (EC 2.7.1.33), encoded by WP_037623174.
- 23dhmp c (R)-2,3-Dihydroxy-3-methylpentanoate => 3mop c (S)-3-Methyl-2-oxopentanoate + h2o c H2O H2O in the cytosol. 23dhmp c→3mop c+h2o c (EC 4.2.1.9), encoded by WP_011681277.
- sbzcoa c O-Succinylbenzoyl-CoA => dhna c 1,4-Dihydroxy-2-naphthoate + coa c Coenzyme A in the cytosol. sbzcoa c→coa c+dhna c (EC 4.1.3.36), encoded by WP_014621658.
- ribflv c Riboflavin C17H20N4O6 + atp c ATP C10H12N5O13P3 => adp c ADP C10H12N5O10P2 + h c H+ + fmn c FMN C17H19N4O9P in the cytosol. atp c+ribflv c→adp c+fmn c+h c (EC 2.7.1.26), encoded by WP_002949561.
- serglugly c Serine-glutamine-glycine tripeptide + h2o c H2O H2O => gly c Glycine + glu L c L-Glutamate + ser L c L-Serine in the cytosol. h2o c+serglugly c→glu L c+gly c+ser L c, encoded by WP_011680588.
- 3hddecACP c (R)-3-Hydroxydodecanoyl-[acyl-carrier protein] => tddec2eACP c Trans-Dodec-2-enoyl-[acyl-carrier protein] + h2o c H2O H2O in the cytosol. 3hddecACP c→h2o c+tddec2eACP c (EC 2.3.1.86, 2.3.1.85, 4.2.1.59, 4.2.1.58, 4.2.1.60, 4.2.1.61), encoded by WP_011227545.
- uama c UDP-N-acetylmuramoyl-L-alanine + glu D c D-Glutamate + atp c ATP C10H12N5O13P3 => pi c Phosphate + adp c ADP C10H12N5O10P2 + h c H+ + uamag c UDP-N-acetylmuramoyl-L-alanyl-D-glutamate in the cytosol. atp c+glu D c+uama c→adp c+h c+pi c+uamag c (EC 6.3.2.9), encoded by WP_002953386.
- 26dap M c Meso-2,6-Diaminoheptanedioate + atp c ATP C10H12N5O13P3 + uamag c UDP-N-acetylmuramoyl-L-alanyl-D-glutamate => pi c Phosphate + adp c ADP C10H12N5O10P2 + h c H+ + ugmd c UDP-N-acetylmuramoyl-L-alanyl-D-gamma-glutamyl-meso-2,6-diaminopimelate in the cytosol. 26dap M c+atp c+uamag c→adp c+h c+pi c+ugmd c (EC 6.3.2.13), encoded by WP_014621370.
- ncam c Nicotinamide + h2o c H2O H2O => nac c Nicotinate + nh4 c Ammonium in the cytosol. h2o c+ncam c→nac c+nh4 c (EC 3.5.1.19), encoded by WP_014621836.